metaCycRxns (SysBioChalmers/RAVEN): spinosyn A biosynthesis
Organism: an organism or community that the file does not name
10 reactions.

reaction | equation | compartment | EC | gene rule | PMID
RXN-13625: spinosyn cyclic macrolactone synthase | 2 D-methylmalonyl-CoA + 9 Malonyl-CoA + 11 NADPH + 22 H+ → 11 CO2 + 11 CoA + (3E,5E,7E,10R,12R,13E,16R,17R,18S,22S)-22-ethyl-10,12,16,18-tetrahydroxy-17-methyl-1-oxacyclodocosa-3,5,7,13-tetraen-2-one + 11 NADP + 5 H2O | several | - | - | 17190446, 19082588
RXN-13626 | (3E,5E,7E,10R,12R,13E,16R,17R,18S,22S)-22-ethyl-10,12,16,18-tetrahydroxy-17-methyl-1-oxacyclodocosa-3,5,7,13-tetraen-2-one + FAD + H+ → (3E,5E,7E,10R,12R,13E,17R,18S,22S)-22-ethyl-10,12,18-trihydroxy-17-methyl-1-oxacyclodocosa-3,5,7,13-tetraene-2,16-dione + FADH2 | several | - | - | 21544146, 17985910
RXN-13627 | (3E,5E,7E,10R,12R,13E,17R,18S,22S)-22-ethyl-10,12,18-trihydroxy-17-methyl-1-oxacyclodocosa-3,5,7,13-tetraene-2,16-dione → (3E,5E,7E,10R,12Z,14E,17R,18S,22S)-22-ethyl-10,18-dihydroxy-17-methyl-1-oxacyclodocosa-3,5,7,12,14-pentaene-2,16-dione + H2O | several | - | - | 21544146
RXN-13628 | (3E,5E,7E,10R,12Z,14E,17R,18S,22S)-22-ethyl-10,18-dihydroxy-17-methyl-1-oxacyclodocosa-3,5,7,12,14-pentaene-2,16-dione → (2R,3aS,5aS,10S,14S,15R,18aS,18bR)-10-ethyl-2,14-dihydroxy-15-methyl-1H,2H,3H,3aH,5aH,8H,10H,11H,12H,13H,14H,15H,16H,18aH,18bH-indeno[5,4-e]oxacyclopentadecane-8,16-dione | several | - | - | -
RXN-13629 | (2R,3aS,5aS,10S,14S,15R,18aS,18bR)-10-ethyl-2,14-dihydroxy-15-methyl-1H,2H,3H,3aH,5aH,8H,10H,11H,12H,13H,14H,15H,16H,18aH,18bH-indeno[5,4-e]oxacyclopentadecane-8,16-dione + dTDP-rhamnose → (2R,3aS,5aS,10S,14S,15R,18aS,18bR)-10-ethyl-14-hydroxy-15-methyl-2-{[(3R,4R,5R,6S)-3,4,5-trihydroxy-6-methyloxan-2-yl]oxy}-1H,2H,3H,3aH,5aH,8H,10H,11H,12H,13H,14H,15H,16H,18aH,18bH-indeno[5,4-e]oxacyclopentadecane-8,16-dione + H+ + dTDP | several | - | - | 21544146
RXN-13630: spinosyn rhamnosyl tetracyclic macrolactone synthase | (2R,3aS,5aS,10S,14S,15R,18aS,18bR)-10-ethyl-14-hydroxy-15-methyl-2-{[(3R,4R,5R,6S)-3,4,5-trihydroxy-6-methyloxan-2-yl]oxy}-1H,2H,3H,3aH,5aH,8H,10H,11H,12H,13H,14H,15H,16H,18aH,18bH-indeno[5,4-e]oxacyclopentadecane-8,16-dione → (2R,3aS,5aR,5bS,9S,13S,14R,16aS,16bR)-9-ethyl-13-hydroxy-14-methyl-2-{[(3R,4R,5R,6S)-3,4,5-trihydroxy-6-methyloxan-2-yl]oxy}-1H,2H,3H,3aH,5aH,5bH,6H,7H,9H,10H,11H,12H,13H,14H,15H,16aH,16bH-as-indaceno[3,2-d]oxacyclododecane-7,15-dione | several | - | - | 21544146
RXN-13631: spinosyn 2'-O-methyltransferase | (2R,3aS,5aR,5bS,9S,13S,14R,16aS,16bR)-9-ethyl-13-hydroxy-14-methyl-2-{[(3R,4R,5R,6S)-3,4,5-trihydroxy-6-methyloxan-2-yl]oxy}-1H,2H,3H,3aH,5aH,5bH,6H,7H,9H,10H,11H,12H,13H,14H,15H,16aH,16bH-as-indaceno[3,2-d]oxacyclododecane-7,15-dione + S-Adenosyl-L-methionine → S-Adenosyl-homocysteine + (2R,3aS,5aR,5bS,9S,13S,14R,16aS,16bR)-2- {[(3R,4R,5R,6S)-4,5-dihydroxy-3-methoxy-6-methyloxan-2-yl]oxy}-9-ethyl-13-hydroxy-14-methyl-1H,2H,3H,3aH,5aH,5bH,6H,7H,9H,10H,11H,12H,13H,14H,15H,16aH,16bH-as-indaceno[3,2-d]oxacyclododecane-7,15-dione + H+ | several | - | - | 20158237
RXN-13632: spinosyn 3'-O-methyltransferase | (2R,3aS,5aR,5bS,9S,13S,14R,16aS,16bR)-2- {[(3R,4R,5R,6S)-4,5-dihydroxy-3-methoxy-6-methyloxan-2-yl]oxy}-9-ethyl-13-hydroxy-14-methyl-1H,2H,3H,3aH,5aH,5bH,6H,7H,9H,10H,11H,12H,13H,14H,15H,16aH,16bH-as-indaceno[3,2-d]oxacyclododecane-7,15-dione + S-Adenosyl-L-methionine → S-Adenosyl-homocysteine + (2R,3aS,5aR,5bS,9S,13S,14R,16aS,16bR)-9-ethyl-13-hydroxy-2-{[(3R,4R,5S,6S)-5-hydroxy-3,4-dimethoxy-6-methyloxan-2-yl]oxy}-14-methyl-1H,2H,3H,3aH,5aH,5bH,6H,7H,9H,10H,11H,12H,13H,14H,15H,16aH,16bH-as-indaceno[3,2-d]oxacyclododecane-7,15-dione + H+ | several | - | - | 20158237
RXN-13633: spinosyn 4'-O-methyltransferase | (2R,3aS,5aR,5bS,9S,13S,14R,16aS,16bR)-9-ethyl-13-hydroxy-2-{[(3R,4R,5S,6S)-5-hydroxy-3,4-dimethoxy-6-methyloxan-2-yl]oxy}-14-methyl-1H,2H,3H,3aH,5aH,5bH,6H,7H,9H,10H,11H,12H,13H,14H,15H,16aH,16bH-as-indaceno[3,2-d]oxacyclododecane-7,15-dione + S-Adenosyl-L-methionine → S-Adenosyl-homocysteine + (2R,3aS,5aR,5bS,9S,13S,14R,16aS,16bR)-9-ethyl-13-hydroxy-14-methyl-2-{[(3R,4R,5S,6S)-3,4,5-trimethoxy-6-methyloxan-2-yl]oxy}-1H,2H,3H,3aH,5aH,5bH,6H,7H,9H,10H,11H,12H,13H,14H,15H,16aH,16bH-as-indaceno[3,2-d]oxacyclododecane-7,15-dione + H+ | several | - | - | 20158237
RXN-13634 | dTDP-D-forosamine + (2R,3aS,5aR,5bS,9S,13S,14R,16aS,16bR)-9-ethyl-13-hydroxy-14-methyl-2-{[(3R,4R,5S,6S)-3,4,5-trimethoxy-6-methyloxan-2-yl]oxy}-1H,2H,3H,3aH,5aH,5bH,6H,7H,9H,10H,11H,12H,13H,14H,15H,16aH,16bH-as-indaceno[3,2-d]oxacyclododecane-7,15-dione → Spinosyn A + H+ + dTDP | several | - | - | 20158237